Valine, leucine, and isoleucine metabolism in Enterococcus faecalis TX0012
Subsystem of AGORA2 Enterococcus faecalis TX0012, a genome-scale metabolic model of Enterococcus faecalis TX0012, version 2.01. It holds 17 reactions and 11 genes.

- 2-methylbutanoyl-CoA(4-) + dihydrolipoamide ⇌ S-(2-Methylbutanoyl)-dihydrolipoamide + CoA in the cytosol. (S)-2-methylbutanoyl-CoA:enzyme N6-(dihydrolipoyl)lysine S-(2-methylbutanoyl)transferase (EC 2.3.1.168), encoded by HMPREF9499_RS08560.
- dihydrolipoamide + Isovaleryl-CoA ⇌ S-(2-Methylbutanoyl)-dihydrolipoamide + CoA in the cytosol. 3-methylbutanoyl-CoA:enzyme N6-(dihydrolipoyl)lysine (EC 2.3.1.168), encoded by HMPREF9499_RS08560.
- 2-Methyl-1-hydroxybutyl-TPP + lipoamide ⇌ S-(2-Methylbutanoyl)-dihydrolipoamide + Thiamine diphosphate in the cytosol. LPAMMBT2 (EC 1.2.4.4), encoded by HMPREF9499_RS08555 and HMPREF9499_RS08550.
- 3-methyl-2-oxobutanoate + H+ + Thiamine diphosphate → 2-Methyl-1-hydroxypropyl-TPP + CO2 in the cytosol. Branched-chain alpha-keto acid dehydrogenase, E1 component, beta subunit (EC 1.2.4.4), encoded by HMPREF9499_RS08550 and HMPREF9499_RS08555.
- 2-Methyl-1-hydroxypropyl-TPP + lipoamide ⇌ S-(2-Methylpropanoyl)-dihydrolipoamide + Thiamine diphosphate in the cytosol. LPAMMPT (EC 1.2.4.4), encoded by HMPREF9499_RS08555 and HMPREF9499_RS08550.
- dihydrolipoamide + isobutyryl-CoA(4-) ⇌ S-(2-Methylpropanoyl)-dihydrolipoamide + CoA in the cytosol. 2-methylpropanoyl-coa[c]:enzyme N6-(dihydrolipoyl)lysine (EC 2.3.1.168), encoded by HMPREF9499_RS08560.
- 3-methyl-2-oxopentanoate + H+ + Thiamine diphosphate → 2-Methyl-1-hydroxybutyl-TPP + CO2 in the cytosol. 3 methyl 2 oxopentanoate decarboxylase (EC 1.2.4.4), encoded by HMPREF9499_RS08550 and HMPREF9499_RS08555.
- 4-methyl-2-oxopentanoate + H+ + Thiamine diphosphate → 3-Methyl-1-hydroxybutyl-TPP + CO2 in the cytosol. 4-methyl-2-oxopentanoate decarboxylase (EC 1.2.4.4), encoded by HMPREF9499_RS08555 and HMPREF9499_RS08550.
- 3-Methyl-1-hydroxybutyl-TPP + lipoamide ⇌ S-(3-Methylbutanoyl)-dihydrolipoamide + Thiamine diphosphate in the cytosol. LPAMMBT (EC 1.2.4.4), encoded by HMPREF9499_RS08550 and HMPREF9499_RS08555.
- H+ + Pyruvate + Thiamine diphosphate → CO2 + Hydroxy ethyl Thiamin diphosphate in the cytosol. pyruvatethiamin diphosphate acetaldehydetransferase (EC 2.2.1.6), encoded by HMPREF9499_RS05050 or (HMPREF9499_RS09685 and HMPREF9499_RS09680) or WP_002357923.1.
- S-Acetyldihydrolipoamide + Thiamine diphosphate → Hydroxy ethyl Thiamin diphosphate + lipoamide in the cytosol. Lipoamide synthase (EC 1.2.4.1), encoded by HMPREF9499_RS09680 and HMPREF9499_RS09685.
- H+ + 2 Pyruvate → (S)-2-Acetolactate + CO2 in the cytosol. acetolactate synthase (EC 2.2.1.6), encoded by WP_002357923.1.
- L-leucine ⇌ (3R)-beta-Leucine in the cytosol. (2S)-alpha-Leucine 2,3-aminomutase, encoded by WP_002409106.1 or HMPREF9499_RS14795.
- 2-Oxoglutarate + L-isoleucine ⇌ 3-methyl-2-oxopentanoate + L-glutamate in the cytosol. Isoleucine Transaminase (EC 2.6.1.42), encoded by 749496.3.1903_18.peg.
- 2-Oxoglutarate + L-leucine ⇌ 4-methyl-2-oxopentanoate + L-glutamate in the cytosol. Leucine Transaminase (EC 2.6.1.42, 2.6.1.6, 2.6.1.67), encoded by 749496.3.1903_18.peg.
- 2-Oxoglutarate + L-valine ⇌ 3-methyl-2-oxobutanoate + L-glutamate in the cytosol. Valine Transaminase (EC 2.6.1.42, 2.6.1.6), encoded by 749496.3.1903_18.peg.
- L-erythro-3-Methylmalyl-CoA ⇌ H2O + H+ + Mesaconyl-CoA in the cytosol. (2R,3S)-2-methylmalyl-CoA hydro-lyase (2-methylfumaryl-CoA-forming), encoded by WP_002357164.1.